# Glyoxylate and dicarboxylate metabolism - Burkholderia humptydooensis MSMB43
KEGG pathway bud00630
Organism: Burkholderia humptydooensis MSMB43 (Prokaryotes > Bacteria > Betaproteobacteria > Burkholderia)
Genes are placed on KEGG's reference pathway by orthology. The organism may not use every step.
Class: Metabolism > Carbohydrate metabolism

Glyoxylate cycle (module M00012, complete in this genome):
1. Acetyl-CoA + Oxaloacetate <=> Citrate. Citrate + CoA <=> Acetyl-CoA + H2O + Oxaloacetate (R00351, EC 2.3.3.1, 2.3.3.5). Catalysed by citrate synthase: AQ610_14660, gltA (AQ610_22070); 2-methylcitrate synthase: AQ610_20680.
2. Citrate <=> cis-Aconitate. Citrate <=> cis-Aconitate + H2O (R01325, EC 4.2.1.3). Catalysed by aconitate hydratase A / 2-methylisocitrate dehydratase: AQ610_12585, acnA (AQ610_22015).
3. cis-Aconitate <=> Isocitrate. Isocitrate <=> cis-Aconitate + H2O (R01900, EC 4.2.1.3). Catalysed by aconitate hydratase A / 2-methylisocitrate dehydratase: AQ610_12585, acnA.
4. Isocitrate => Glyoxylate. Isocitrate <=> Succinate + Glyoxylate (R00479, EC 4.1.3.1). Catalysed by isocitrate/methylisocitrate lyase: AQ610_07275.
5. Acetyl-CoA + Glyoxylate <=> (S)-Malate. (S)-Malate + CoA <=> Acetyl-CoA + H2O + Glyoxylate (R00472, EC 2.3.3.9). Catalysed by malate synthase: AQ610_07255.
6. (S)-Malate <=> Oxaloacetate. (S)-Malate + NAD+ <=> Oxaloacetate + NADH + H+ (R00342, EC 1.1.1.37). Catalysed by malate dehydrogenase: AQ610_22035.

Further reactions:
* Acetyl-CoA => Acetoacetyl-CoA. 2 Acetyl-CoA <=> CoA + Acetoacetyl-CoA (R00238, EC 2.3.1.9). Catalysed by acetyl-CoA C-acetyltransferase: AQ610_00100, AQ610_08590, AQ610_08620, AQ610_16825.
* Acetoacetyl-CoA => (R)-3-Hydroxybutanoyl-CoA. (R)-3-Hydroxybutanoyl-CoA + NADP+ <=> Acetoacetyl-CoA + NADPH + H+ (R01977, EC 1.1.1.36). Catalysed by acetoacetyl-CoA reductase: AQ610_08595, AQ610_30035.
* 2-Phosphoglycolate => Glycolate. 2-Phosphoglycolate + H2O <=> Glycolate + Orthophosphate (R01334, EC 3.1.3.18). Catalysed by phosphoglycolate phosphatase: AQ610_02485, AQ610_06005.
* Glycolate + Oxygen <=> Glyoxylate + Hydrogen peroxide (R00475, EC 1.1.3.15). Catalysed by glycolate dehydrogenase FAD-linked subunit: AQ610_03685; glycolate dehydrogenase FAD-binding subunit: glcE (AQ610_03680); glycolate dehydrogenase iron-sulfur subunit: glcF (AQ610_03675).
* Hydrogen peroxide => Oxygen. 2 Hydrogen peroxide <=> Oxygen + 2 H2O (R00009, EC 1.11.1.6). Catalysed by catalase: AQ610_00050, AQ610_19810.
* Glyoxylate + L-Glutamate => 2-Oxoglutarate + Glycine. Glycine + 2-Oxoglutarate <=> Glyoxylate + L-Glutamate (R00372, EC 2.6.1.-). Catalysed by 2-aminoadipate transaminase: AQ610_13685, AQ610_23455.
* Glyoxylate => Glycine. L-Alanine + Glyoxylate <=> Pyruvate + Glycine (R00369, EC 2.6.1.-). Catalysed by 2-aminoadipate transaminase: AQ610_13685, AQ610_23455.
* Glycine => L-Serine. 5,10-Methylenetetrahydrofolate + Glycine + H2O <=> Tetrahydrofolate + L-Serine (R00945, EC 2.1.2.1). Catalysed by glycine hydroxymethyltransferase: glyA (AQ610_04110), glyA (AQ610_27910).
* Hydroxypyruvate => D-Glycerate. D-Glycerate + NAD+ <=> Hydroxypyruvate + NADH + H+ (R01388, EC 1.1.1.81). Catalysed by glyoxylate/hydroxypyruvate/2-ketogluconate reductase: AQ610_05960, AQ610_08880; glyoxylate/hydroxypyruvate reductase: AQ610_17000.
* Hydroxypyruvate => D-Glycerate. D-Glycerate + NADP+ <=> Hydroxypyruvate + NADPH + H+ (R01392, EC 1.1.1.79, 1.1.1.81). Catalysed by glyoxylate/hydroxypyruvate/2-ketogluconate reductase: AQ610_05960, AQ610_08880; glyoxylate/hydroxypyruvate reductase: AQ610_17000.
* Glycine => Ammonia. Glycine + Tetrahydrofolate + NAD+ <=> 5,10-Methylenetetrahydrofolate + Ammonia + CO2 + NADH + H+ (R01221, EC 1.4.1.27). Catalysed by glycine cleavage system P protein (glycine dehydrogenase): AQ610_00770; dihydrolipoyl dehydrogenase: AQ610_06795, AQ610_10715, AQ610_31275; glycine cleavage system T protein (aminomethyltransferase): AQ610_00780; glycine cleavage system H protein: AQ610_00775.
* Glyoxylate => 2-Hydroxy-3-oxopropanoate. 2 Glyoxylate <=> 2-Hydroxy-3-oxopropanoate + CO2 (R00013, EC 4.1.1.47). Catalysed by tartronate-semialdehyde synthase: AQ610_08130.
* Oxalate => Formate. Oxalate <=> Formate + CO2 (R00522, EC 4.1.1.2). Catalysed by oxalate decarboxylase: AQ610_25830.
* Formate <=> CO2. Formate + NAD+ <=> H+ + CO2 + NADH (R00519, EC 1.17.1.9). Catalysed by formate dehydrogenase major subunit: AQ610_05270, AQ610_22395, AQ610_22400; formate dehydrogenase iron-sulfur subunit: AQ610_05275, AQ610_22405; formate dehydrogenase subunit delta: AQ610_05265; formate dehydrogenase subunit gamma: AQ610_05280, AQ610_22410.
* Glycolate <=> Glyoxylate. Glycolate + NADP+ <=> Glyoxylate + NADPH + H+ (R00465, EC 1.1.1.79). Catalysed by glyoxylate/hydroxypyruvate/2-ketogluconate reductase: AQ610_05960, AQ610_08880; glyoxylate/hydroxypyruvate reductase: AQ610_17000.
* Glycolate => Glyoxylate. Glycolate + Acceptor <=> Glyoxylate + Reduced acceptor (R00476, EC 1.1.99.14). Catalysed by glycolate dehydrogenase FAD-linked subunit: AQ610_03685; glycolate dehydrogenase FAD-binding subunit: glcE; glycolate dehydrogenase iron-sulfur subunit: glcF.
* L-Glutamate => L-Glutamine. ATP + L-Glutamate + Ammonia <=> ADP + Orthophosphate + L-Glutamine (R00253, EC 6.3.1.2). Catalysed by glutamine synthetase: AQ610_06605, glnA (AQ610_06690), AQ610_21640.
* Hydroxypyruvate <=> 2-Hydroxy-3-oxopropanoate (R01394, EC 5.3.1.22). Catalysed by hydroxypyruvate isomerase: AQ610_08125.
* D-Glycerate <=> 2-Hydroxy-3-oxopropanoate. D-Glycerate + NAD+ <=> 2-Hydroxy-3-oxopropanoate + NADH + H+ (R01745, EC 1.1.1.60). Catalysed by 2-hydroxy-3-oxopropionate reductase: AQ610_08120.
* D-Glycerate <=> 2-Hydroxy-3-oxopropanoate. D-Glycerate + NADP+ <=> 2-Hydroxy-3-oxopropanoate + NADPH + H+ (R01747, EC 1.1.1.60). Catalysed by 2-hydroxy-3-oxopropionate reductase: AQ610_08120.
* D-Glycerate => 2-Phospho-D-glycerate. D-Glycerate + ATP <=> 2-Phospho-D-glycerate + ADP (R08572, EC 2.7.1.165). Catalysed by glycerate 2-kinase: AQ610_07865, AQ610_19980.
* Acetate => Acetyl-CoA. ATP + Acetate + CoA <=> AMP + Diphosphate + Acetyl-CoA (R00235, EC 6.2.1.1). Catalysed by acetyl-CoA synthetase: AQ610_11680, AQ610_21505, AQ610_27650.
* 4-Hydroxy-2-oxoglutarate <=> Pyruvate + Glyoxylate (R00470, EC 4.1.3.42). Catalysed by 2-dehydro-3-deoxyphosphogluconate aldolase / (4S)-4-hydroxy-2-oxoglutarate aldolase: AQ610_03260.
* N-Formylderivatives => Formate. N-Formyl-L-glutamate + H2O <=> Formate + L-Glutamate (R00525, EC 3.5.1.68). Catalysed by N-formylglutamate deformylase: AQ610_06590.
* N-Formylderivatives => Formate. 10-Formyltetrahydrofolate + H2O <=> Formate + Tetrahydrofolate (R00944, EC 3.5.1.10). Catalysed by formyltetrahydrofolate deformylase: purU (AQ610_16050), AQ610_27855.
* N-Formylderivatives => Formate. L-Formylkynurenine + H2O <=> Formate + L-Kynurenine (R01959, EC 3.5.1.9). Catalysed by arylformamidase: AQ610_14870.
* meso-Tartaric acid <=> 2-Hydroxy-3-oxosuccinate. meso-Tartaric acid + NAD+ <=> 2-Hydroxy-3-oxosuccinate + NADH + H+ (R02545, EC 1.1.1.93). Catalysed by tartrate dehydrogenase/decarboxylase / D-malate dehydrogenase: AQ610_19550.
* (R,R)-Tartaric acid <=> 2-Hydroxy-3-oxosuccinate. (R,R)-Tartaric acid + NAD+ <=> 2-Hydroxy-3-oxosuccinate + NADH + H+ (R06180, EC 1.1.1.93). Catalysed by tartrate dehydrogenase/decarboxylase / D-malate dehydrogenase: AQ610_19550.

Modules complete in this genome:
* Glyoxylate cycle (M00012)
* Glycine cleavage system (M00621)
